One subsystem of S79_minglc_871_04-11-2021 (andreas-wagner-uzh/community-assembly-2022), a genome-scale metabolic model of an organism or community that the file does not name: 4 reactions.
The model file names no subsystems; reactions are grouped by the subsystem or pathway that their identifiers have in BiGG, VMH, KEGG or MetaCyc, so a group may be only a fragment of its pathway.

- NAD + pant-R ⇌ NADH + H+ + (R)-4-Dehydropantoate in the cytosol. rxn01789, no gene assigned.
- NADPH + H+ + ALCTT → NADP + 2,3-Dihydroxy-isovalerate in the cytosol. 2,3-Dihydroxy-3-methylbutanoate:NADP+ oxidoreductase (isomerizing), no gene assigned.
- 2,3-Dihydroxy-isovalerate → H2O + 3mob in the cytosol. 2,3-Dihydroxy-3-methylbutanoate hydro-lyase, no gene assigned.
- ATP + L-Cysteine + 4-phosphopantothenate → PPi + AMP + (R)-4'-Phosphopantothenoyl-L-cysteine in the cytosol. (R)-4'-Phosphopantothenate:L-cysteine ligase, no gene assigned.

Subsystem: Pantothenate and CoA biosynthesis